AGORA2 Helicobacter pylori GAM250AFi: Miscellaneous
Organism: Helicobacter pylori GAM250AFi
12 reactions and 28 genes.
Reactions are grouped by the subsystem they have in other AGORA2 strains.

1. Amide hydrolase
   Amide + H2O <-> R total + Ammonium  (cytoplasm)
   Genes: HMPREF1411_RS03370

2. cyclic 2,3-diphosphoglycerate synthase
   2,3-bisphosphonato-D-glycerate(5-) + ATP + H+ <-> ADP + Cyclic 2,3-bisphospho-D-glycerate + phosphate  (cytoplasm)
   Genes: HMPREF1411_RS08185

3. D-Glyceraldehyde 3-phosphate phosphatase
   L-arginine + Glyceraldehyde 3-phosphate <-> H+ + L-N2-(2-Carboxyethyl)arginine + phosphate  (cytoplasm)
   Genes: HMPREF1411_RS05575 or WP_001949609.1

4. Carboxylic Acid Dissociation, EC 4.2.1.1
   CO2 + H2O <-> H+ + Bicarbonate  (cytoplasm)
   Genes: HMPREF1411_RS03895 or WP_000643007.1 or HMPREF1411_RS05780

5. Peptidylproline Cis-Trans-Isomerase, EC 5.2.1.8
   Peptidylproline-(Omega=0) <-> Peptidylproline-(Omega=180)  (cytoplasm)
   Genes: WP_025448421.1

6. S-Adenosyl-L-Methionine:tRNA Guanine N7-Methyltransferase;, EC 2.1.1.33
   tRNA-Containing-N7-Methylguanine + S-Adenosyl-L-homocysteine + H+ <-> tRNA-Guanine + S-Adenosyl-L-methionine  (cytoplasm)
   Genes: WP_001950241.1 or WP_001950279.1 or WP_001949482.1 or WP_001950243.1 or WP_001949414.1 or WP_001950101.1 or WP_001950204.1 or WP_001950291.1 or WP_001949468.1 or WP_001949899.1 or WP_001949902.1 or WP_001950289.1

7. Aminoacyl-tRNA Aminoacylhydrolase, EC 3.1.1.29
   N-Substituted-Aminoacyl-tRNA + H2O -> N-Substituted-Amino-Acid + tRNA  (cytoplasm)
   Genes: HMPREF1411_RS05725

8. alcohol:NAD+ oxidoreductase
   2-Hydroxymethylnaphthalene + NAD+ <-> 2-Naphthaldehyde + H+ + NADH  (cytoplasm)
   Genes: HMPREF1411_RS06055 or WP_025448456.1 or HMPREF1411_RS02925

9. alcohol:NAD+ oxidoreductase
   1-Hydroxymethylnaphthalene + NAD+ <-> 1-Naphthaldehyde + H+ + NADH  (cytoplasm)
   Genes: HMPREF1411_RS06055 or WP_025448456.1 or HMPREF1411_RS02925

10. primary_alcohol:NAD+ oxidoreductase
   Primary alcohol + NAD+ <-> Aldehyde + H+ + NADH  (cytoplasm)
   Genes: WP_025448456.1 or HMPREF1411_RS02925 or HMPREF1411_RS06055

11. Peroxidase (Multiple Substrates), EC 1.11.1.21, 1.11.1.6, 1.11.1.7
   Hydrogen peroxide + methanol -> formaldehyde + 2 H2O  (cytoplasm)
   Genes: WP_001949800.1 or HMPREF1411_RS06765 or HMPREF1411_RS04285 or WP_000961634.1

12. Secondary_alcohol:NAD+ oxidoreductase
   Secondary alcohol + NAD+ <-> H+ + Ketone + NADH  (cytoplasm)
   Genes: HMPREF1411_RS06055 or WP_025448456.1 or HMPREF1411_RS02925